Model Exported from COBRA Toolbox (emilpaulitz/PCM): MetaCyc:L-arginine biosynthesis II (acetyl cycle)
Organism: Arabidopsis thaliana
10 reactions and 28 genes.

- N-(L-Arginino)succinate <=> L-Arginine + 2 H+, proton + Fumarate in the chloroplast. 2-(Nomega-L-arginino)succinate arginine-lyase (fumarate-forming) (EC 4.3.2.1), encoded by H0E87_004544.
- Glutamate + H+, proton + N-Acetylornithine => L-Ornithine + N-Acetyl-L-glutamate in the chloroplast. N2-Acetyl-L-ornithine:L-glutamate N-acetyltransferase (EC 2.3.1.35), encoded by lcl_JACEGQ020000012.1_prot_KAH8492685.1_352.
- L-Ornithine + Carbamoyl phosphate <=> Orthophosphate + L-Citrulline in the chloroplast. Carbamoyl-phosphate:L-ornithine carbamoyltransferase (EC 2.1.3.3), encoded by H0E87_011291.
- Adenosine 5-triphosphate + Aspartate + L-Citrulline => Diphosphate, Pyrophosphate + Adenosine 5-monophosphate + N-(L-Arginino)succinate in the chloroplast. L-Citrulline:L-aspartate ligase (AMP-forming) (EC 6.3.4.5), encoded by H0E87_019959.
- Adenosine 5-triphosphate + H+, proton + N-Acetyl-L-glutamate <=> Adenosine 5-diphosphate + N-Acetyl-L-glutamate 5-phosphate in the chloroplast. ATP:N-acetyl-L-glutamate 5-phosphotransferase (EC 2.7.2.8), encoded by H0E87_011554 or H0E87_023795 or H0E87_028999 or lcl_JACEGQ020000006.1_prot_KAH8503948.1_13 or lcl_JACEGQ020000018.1_prot_KAH8481347.1_1661.
- NADP+ + Orthophosphate + H+, proton + N-Acetyl-L-glutamate 5-semialdehyde <=> NADPH + N-Acetyl-L-glutamate 5-phosphate in the chloroplast. N-acetyl-L-glutamate-5-semialdehyde:NADP+ 5-oxidoreductase (phosphrylating) (EC 1.2.1.38), no gene assigned.
- [FA0705] CoA 2:0 [Acetyl coenzyme A] + Glutamate + H+, proton <=> CoA + N-Acetyl-L-glutamate in the chloroplast. acetyl-CoA:L-glutamate N-acetyltransferase (EC 2.3.1.1), encoded by AT2G37500 [At2g37500] or NAGS2 [At4g37670] or NAGS1 [At2g22910].
- alpha-Ketoglutarate, 2-Oxoglutarate + H+, proton + N-Acetylornithine <=> Glutamate + N-Acetyl-L-glutamate 5-semialdehyde in the chloroplast. N2-Acetyl-L-ornithine:2-oxoglutarate aminotransferase (EC 2.6.1.11), encoded by H0E87_010246.
- Adenosine 5-triphosphate + Ammonia + Glutamate => Adenosine 5-diphosphate + Orthophosphate + Glutamine + H+, proton in the chloroplast. Gln synthetase (EC 6.3.1.2), encoded by H0E87_015195 or H0E87_018368 or lcl_JACEGQ020000004.1_prot_KAH8511404.1_1579 or lcl_JACEGQ020000005.1_prot_KAH8507980.1_927 or lcl_JACEGQ020000005.1_prot_KAH8507981.1_928 or lcl_JACEGQ020000007.1_prot_KAH8503068.1_888 or lcl_JACEGQ020000008.1_prot_KAH8499861.1_281 or lcl_JACEGQ020000012.1_prot_KAH8491931.1_1115 or lcl_JACEGQ020000012.1_prot_KAH8491932.1_1116 or lcl_JACEGQ020000015.1_prot_KAH8487443.1_1253 or lcl_JACEGQ020000017.1_prot_KAH8483178.1_256 or lcl_JACEGQ020000017.1_prot_KAH8483179.1_257.
- H2O, water + 2 Adenosine 5-triphosphate + Glutamine + Bicarbonate => 2 Adenosine 5-diphosphate + Orthophosphate + Glutamate + 2 H+, proton + Carbamoyl phosphate in the chloroplast. CBP synthase (EC 6.3.5.5), encoded by (lcl_JACEGQ020000010.1_prot_KAH8495099.1_191 or lcl_JACEGQ020000010.1_prot_KAH8495100.1_192) and lcl_JACEGQ020000001.1_prot_KAH8521342.1_3310.

Genes: H0E87_004544, H0E87_011291, H0E87_019959, lcl_JACEGQ020000012.1_prot_KAH8492685.1_352, H0E87_010246, H0E87_011554, H0E87_023795, H0E87_028999, lcl_JACEGQ020000006.1_prot_KAH8503948.1_13, lcl_JACEGQ020000018.1_prot_KAH8481347.1_1661, lcl_JACEGQ020000010.1_prot_KAH8495099.1_191, lcl_JACEGQ020000010.1_prot_KAH8495100.1_192, lcl_JACEGQ020000001.1_prot_KAH8521342.1_3310, H0E87_015195, H0E87_018368, lcl_JACEGQ020000004.1_prot_KAH8511404.1_1579, lcl_JACEGQ020000005.1_prot_KAH8507980.1_927, lcl_JACEGQ020000005.1_prot_KAH8507981.1_928, lcl_JACEGQ020000007.1_prot_KAH8503068.1_888, lcl_JACEGQ020000008.1_prot_KAH8499861.1_281, lcl_JACEGQ020000012.1_prot_KAH8491931.1_1115, lcl_JACEGQ020000012.1_prot_KAH8491932.1_1116, lcl_JACEGQ020000015.1_prot_KAH8487443.1_1253, lcl_JACEGQ020000017.1_prot_KAH8483178.1_256, lcl_JACEGQ020000017.1_prot_KAH8483179.1_257, AT2G37500, NAGS2, NAGS1